One subsystem of KBase model GCF_000240185.1, a genome-scale metabolic model of Klebsiella pneumoniae subsp. pneumoniae HS11286: 5 reactions and 9 genes.
The model file names no subsystems; reactions are grouped by the subsystem or pathway that their identifiers have in BiGG, VMH, KEGG or MetaCyc, so a group may be only a fragment of its pathway.

- 3 NADH + 5 H+ + Nitrite → 2 H2O + 3 NAD + NH3 in the cytosol. ammonium-hydroxide:NADP+ oxidoreductase (EC 1.6.6.-, 1.7.1.15, 1.7.1.4), encoded by KPHS_49040 and KPHS_49050 and KPHS_32170 and KPHS_32150 and KPHS_32160.
- H+ + H2CO3 ⇌ H2O + CO2 in the cytosol. carbonate hydro-lyase (carbon-dioxide-forming) (EC 4.2.1.1), encoded by KPHS_08610 and KPHS_29950 and KPHS_05390. KEGG R00132.
- NADH + 2 O2 + 2 NO ⇌ NAD + H+ + 2 Nitrate in the cytosol. nitric oxide, NAD(P)H2:oxygen oxidoreductase (EC 1.14.12.17), encoded by KPHS_39480. KEGG R05724.
- NADPH + 2 O2 + 2 NO ⇌ NADP + H+ + 2 Nitrate in the cytosol. nitric oxide, NADPH2:oxygen oxidoreductase (EC 1.14.12.17), encoded by KPHS_39480. KEGG R05725.
- 3 NADPH + 5 H+ + Nitrite → 2 H2O + 3 NADP + NH3 in the cytosol. Nitrite reductase (NAD(P)H) (EC 1.7.1.4), encoded by (KPHS_49040 and KPHS_32170 and KPHS_32160) or KPHS_49050.

Genes: KPHS_49040, KPHS_49050, KPHS_32170, KPHS_32150, KPHS_32160, KPHS_08610, KPHS_29950, KPHS_05390, KPHS_39480

Subsystem: Nitrogen metabolism